# Cardiolipin Biosynthesis CL(20:2(11Z,14Z)/18:0/20:3(11Z,14Z,17Z)/16:0) (SMP0238264)

Organism: Homo sapiens
Category: Metabolite Pathway / Metabolic

## Description
Cardiolipin (CL) is an important component of the inner mitochondrial membrane where it constitutes about 20% of the total lipid composition. It is essential for the optimal function of numerous enzymes that are involved in mitochondrial energy metabolism (Wikipedia). Cardiolipin biosynthesis occurs mainly in the mitochondria, but there also exists an alternative synthesis route for CDP-diacylglycerol that takes place in the endoplasmic reticulum. This second route may supplement this pathway. All membrane-localized enzymes are coloured dark green in the image. First, dihydroxyacetone phosphate (or glycerone phosphate) from glycolysis is used by the cytosolic enzyme glycerol-3-phosphate dehydrogenase [NAD(+)] to synthesize sn-glycerol 3-phosphate. Second, the mitochondrial outer membrane enzyme glycerol-3-phosphate acyltransferase esterifies an acyl-group to the sn-1 position of sn-glycerol 3-phosphate to form 1-acyl-sn-glycerol 3-phosphate (lysophosphatidic acid or LPA). Third, the enzyme 1-acyl-sn-glycerol-3-phosphate acyltransferase converts LPA into phosphatidic acid (PA or 1,2-diacyl-sn-glycerol 3-phosphate) by esterifying an acyl-group to the sn-2 position of the glycerol backbone. PA is then transferred to the inner mitochondrial membrane to continue cardiolipin synthesis. Fourth, magnesium-dependent phosphatidate cytidylyltransferase catalyzes the conversion of PA into CDP-diacylglycerol. Fifth, CDP-diacylglycerol--glycerol-3-phosphate 3-phosphatidyltransferase synthesizes phosphatidylglycerophosphate (PGP). Sixth, phosphatidylglycerophosphatase and protein-tyrosine phosphatase dephosphorylates PGP to form phosphatidylglycerol (PG). Last, cardiolipin synthase catalyzes the synthesis of cardiolipin by transferring a phosphatidyl group from a second CDP-diacylglycerol to PG. It requires a divalent metal cation cofactor.

## Reactions among these elements
1. Dihydroxyacetone phosphate + NADH => Glycerol 3-phosphate + NAD; catalyst: Glycerol-3-phosphate dehydrogenase [NAD(+)], cytoplasmic (GPD1)
2. Eicosadienoyl-CoA + Glycerol 3-phosphate => Coenzyme A + LysoPA(20:2(11Z,14Z)/0:0); catalyst: Glycerol-3-phosphate acyltransferase (GPAM)

## Proteins
Glycerol-3-phosphate dehydrogenase [NAD(+)], cytoplasmic (GPD1, P21695); 1-Acyl-sn-glycerol-3-phosphate acyltransferase epsilon (AGPAT5, Q9NUQ2); Phosphatidate cytidylyltransferase 2 (CDS2, O95674); CDP-diacylglycerol--glycerol-3-phosphate 3-phosphatidyltransferase, mitochondrial (PGS1, Q32NB8); Phosphatidylglycerophosphatase and protein-tyrosine phosphatase 1 (PTPMT1, Q8WUK0); Cardiolipin synthase (CRLS1, Q9UJA2); Glycerol-3-phosphate acyltransferase

## Genes in the diagram
GPAM

## Metabolites
Coenzyme A; Cytidine monophosphate; Cytidine triphosphate; Dihydroxyacetone phosphate; Eicosadienoyl-CoA; Glycerol 3-phosphate; Hydrogen Ion; LysoPA(20:2(11Z,14Z)/0:0); NAD; NADH; PA(20:2(11Z,14Z)/18:0); PG(16:0/16:0); Phosphate; Pyrophosphate; Stearoyl-CoA; Water

## References
PMID 16678169, PMID 21173190, PMID 22409430, PMID 16460752, PMID 24549054, PMID 7772607, PMID 14702039, PMID 17974005